2702.484 (emmamglass/bacterialvaginosis_interactions): Glycolysis / Gluconeogenesis
Organism: Gardnerella vaginalis
15 reactions and 20 genes.
The model file names no subsystems; reactions are grouped by the subsystem or pathway that their identifiers have in BiGG, VMH, KEGG or MetaCyc, so a group may be only a fragment of its pathway.
The model names genes by KEGG entries, such as mib:UY43_C0001G0586. These are probably homologs, not this organism's own genes.

1. 2-Phospho-D-glycerate 2,3-phosphomutase, EC 5.4.2.1, 5.4.2.11, 5.4.2.12
   3-Phosphoglycerate ⇌ 2-Phospho-D-glycerate  (cytosol)
   Genes: mib:UY43_C0001G0586 or gvg:HMPREF0421_20538 or bths:CNY62_11350 or bcho:BcFMB_06125

2. 14-3-2-protein, EC 4.2.1.11
   2-Phospho-D-glycerate ⇌ H2O + Phosphoenolpyruvate  (cytosol)
   Genes: gva:HMPREF0424_0662

3. ATP:pyruvate 2-O-phosphotransferase, EC 2.7.1.40
   ADP + Phosphoenolpyruvate + H+ ⇌ ATP + Pyruvate  (cytosol)
   Genes: gva:HMPREF0424_0607

4. pyruvate dehydrogenase E1 component alpha subunit, EC 1.2.4.1, 2.2.1.6, 4.1.1.1
   Pyruvate + TPP + H+ → CO2 + 2-Hydroxyethyl-ThPP  (cytosol)
   Genes: gva:HMPREF0424_1043

5. (S)-Lactate:NAD+ oxidoreductase, EC 1.1.1.27
   L-Lactate + NAD ⇌ NADH + Pyruvate + H+  (cytosol)
   Genes: gva:HMPREF0424_0663

6. Phosphoglucomutase, EC 5.4.2.2, 5.4.2.5
   Glucose-1-phosphate ⇌ D-glucose-6-phosphate  (cytosol)
   Genes: gvg:HMPREF0421_20388 or sll:SLITO_v1c08020

7. Glucose-6-Phosphate Isomerase, EC 5.1.3.15, 5.3.1.9
   D-glucose-6-phosphate ⇌ beta-D-Glucose 6-phosphate  (cytosol)
   Genes: sniv:SFSGTM_15350 or gva:HMPREF0424_0343

8. Glucose-6-Phosphate Isomerase, EC 5.3.1.9
   beta-D-Glucose 6-phosphate ⇌ D-fructose-6-phosphate  (cytosol)
   Genes: sniv:SFSGTM_15350 or gva:HMPREF0424_0343

9. ALCOHOL-DEHYDROG-RXN, EC 1.1.1.1, 1.1.1.71
   Ethanol + NAD ⇌ NADH + H+ + Acetaldehyde  (cytosol)
   Genes: gva:HMPREF0424_0254

10. 1,6-Diphosphofructose aldolase, EC 4.1.2.13
   1,6-di-O-phosphonato-beta-D-fructofuranose ⇌ Glycerone-phosphate + Glyceraldehyde3-phosphate  (cytosol)
   Genes: gva:HMPREF0424_0114

11. Triosephosphate Isomerase, EC 5.3.1.1
   Glyceraldehyde3-phosphate ⇌ Glycerone-phosphate  (cytosol)
   Genes: tgy:X802_05030 or gva:HMPREF0424_0907

12. 3-phosphoglyceraldehyde dehydrogenase, EC 1.2.1.12, 1.2.1.59
   NAD + Phosphate + Glyceraldehyde3-phosphate ⇌ NADH + H+ + 1,3-Bisphospho-D-glycerate  (cytosol)
   Genes: gva:HMPREF0424_0471

13. 3-PGK, EC 2.7.2.3
   ATP + 3-Phosphoglycerate ⇌ 1,3-Bisphospho-D-glycerate + ADP  (cytosol)
   Genes: dsd:GD606_04755 or gva:HMPREF0424_0908

14. RXN-6182, EC 5.3.1.9
   6-O-phosphonato-alpha-D-glucopyranose ⇌ 6-O-phosphonato-beta-D-fructofuranose  (cytosol)
   Genes: sniv:SFSGTM_15350 or gva:HMPREF0424_0343

15. Alpha-D-Glucose-1-Phosphate Phosphohydrolase, EC 3.1.3.10
   H2O + Glucose-1-phosphate → Phosphate + ALPHA-D-GLUCOSE  (cytosol)
   Genes: gvh:HMPREF9231_1023